One subsystem of NT5032 (franciscozorrilla/melanie_screen_GEMs), a genome-scale metabolic model of an organism or community that the file does not name: 7 reactions and 11 genes.
The model file names no subsystems; reactions are grouped by the subsystem or pathway that their identifiers have in BiGG, VMH, KEGG or MetaCyc, so a group may be only a fragment of its pathway.

- ATP + (R)-Glycerate => D-Glycerate 2-phosphate + ADP + H+ in the cytosol. Glycerate kinase (EC 2.7.1.31), encoded by NZ_CP075979_1_873.
- 3-Phospho-D-glycerate + NAD+ => 3-Phosphohydroxypyruvate + H+ + NADH in the cytosol. Phosphoglycerate dehydrogenase (EC 1.1.1.95), encoded by NZ_CP075979_1_57.
- 3-Phosphohydroxypyruvate + L-Glutamate => 2-Oxoglutarate + O-Phospho-L-serine in the cytosol. Phosphoserine transaminase (EC 2.6.1.52), encoded by NZ_CP075979_1_56.
- H2O + O-Phospho-L-serine => Phosphate + L-Serine in the cytosol. Phosphoserine phosphatase (L-serine) (EC 3.1.3.3), encoded by NZ_CP075979_1_1325 or NZ_CP075979_1_1657 or NZ_CP075979_1_2243.
- L-Serine + 5,6,7,8-Tetrahydrofolate <=> Glycine + H2O + 5,10-Methylenetetrahydrofolate in the cytosol. Glycine hydroxymethyltransferase, reversible (EC 2.1.2.1), encoded by NZ_CP075979_1_2104.
- NADP+ + L-Serine <=> 2-Aminomalonate semialdehyde + H+ + NADPH in the cytosol. L-serine dehydrogenase (EC 1.1.1.276), encoded by NZ_CP075979_1_382.
- L-Serine => Ammonium + Pyruvate in the cytosol. L-serine deaminase (EC 4.3.1.19), encoded by NZ_CP075979_1_1312 or (NZ_CP075979_1_2802 and NZ_CP075979_1_2803).

Genes: NZ_CP075979_1_2104, NZ_CP075979_1_873, NZ_CP075979_1_382, NZ_CP075979_1_57, NZ_CP075979_1_56, NZ_CP075979_1_1325, NZ_CP075979_1_1657, NZ_CP075979_1_2243, NZ_CP075979_1_1312, NZ_CP075979_1_2802, NZ_CP075979_1_2803

Subsystem: Glycine and Serine Metabolism